# Oxidative phosphorylation - Francisella tularensis subsp. novicida F6168
KEGG pathway ftd00190
Organism: Francisella tularensis subsp. novicida F6168 (Prokaryotes > Bacteria > other Gammaproteobacteria > Francisella)
Projected from a reference pathway through KEGG orthologs, so not all of it need apply to this organism.
Class: Metabolism > Energy metabolism

## Reactions
* Succinate + Quinone => Fumarate + Hydroquinone. Quinone + Succinate <=> Hydroquinone + Fumarate (R02164, EC 1.3.5.1). Catalysed by succinate dehydrogenase flavoprotein subunit: sdhA (AS84_853); succinate dehydrogenase iron-sulfur subunit: AS84_854; succinate dehydrogenase cytochrome b subunit: sdhC (AS84_851); succinate dehydrogenase membrane anchor subunit: sdhD (AS84_852).
* Ubiquinone + NADH + H+ => Ubiquinol + NAD+. Ubiquinone + NADH + H+ + 4 H+ <=> Ubiquinol + NAD+ + 4 H+ (R11945, EC 7.1.1.2). Catalysed by NADH-quinone oxidoreductase subunit A: AS84_810; NADH-quinone oxidoreductase subunit B: AS84_811; NADH-quinone oxidoreductase subunit C: nuoC (AS84_812); NADH-quinone oxidoreductase subunit D: nuoD (AS84_813); NADH-quinone oxidoreductase subunit E: nuoE (AS84_814); NADH-quinone oxidoreductase subunit F: nuoF (AS84_815); NADH-quinone oxidoreductase subunit G: nuoG (AS84_816); NADH-quinone oxidoreductase subunit H: AS84_817; NADH-quinone oxidoreductase subunit I: AS84_818; NADH-quinone oxidoreductase subunit J: AS84_819; NADH-quinone oxidoreductase subunit K: AS84_820; NADH-quinone oxidoreductase subunit L: AS84_821; NADH-quinone oxidoreductase subunit M: AS84_822; NADH-quinone oxidoreductase subunit N: AS84_823.

## Other genes on the map
* AS84_1622: pyridine nucleotide-disulfide oxidoreductase family protein [K03885; EC 1.6.5.9]
* cyoE (AS84_511): protoheme IX farnesyltransferase [K02257; EC 2.5.1.141]
* cyoD (AS84_512): cytochrome o ubiquinol oxidase subunit IV [K02300]
* cyoC (AS84_513): cytochrome o ubiquinol oxidase, subunit III [K02299]
* cyoB (AS84_514): cytochrome o ubiquinol oxidase, subunit I [K02298; EC 7.1.1.3]
* cyoA (AS84_515): ubiquinol oxidase, subunit II [K02297; EC 7.1.1.3]
* AS84_875: bacterial Cytochrome Ubiquinol Oxidase family protein [K00425; EC 7.1.1.7]
* AS84_519: bacterial Cytochrome Ubiquinol Oxidase family protein [K00425; EC 7.1.1.7]
* AS84_874: cytochrome oxidase subunit II family protein [K00426; EC 7.1.1.7]
* cydB (AS84_520): cytochrome d ubiquinol oxidase, subunit II [K00426; EC 7.1.1.7]
* atpA (AS84_842): ATP synthase F1, alpha subunit [K02111; EC 7.1.2.2, 7.2.2.1]
* atpD (AS84_844): ATP synthase F1, beta subunit [K02112; EC 7.1.2.2, 7.2.2.1]
* atpG (AS84_843): ATP synthase F1, gamma subunit [K02115]
* atpH (AS84_841): ATP synthase F1, delta subunit [K02113]
* atpC (AS84_845): ATP synthase F1, epsilon subunit [K02114]
* atpB (AS84_838): ATP synthase F0, A subunit [K02108]
* atpF (AS84_840): ATP synthase F0, B subunit [K02109]
* atpE (AS84_839): ATP synthase F0, C subunit [K02110]
* ppa (AS84_1674): inorganic pyrophosphatase [K01507; EC 3.6.1.1]
* ppk2 (AS84_1028): polyphosphate kinase 2 [K22468; EC 2.7.4.34]

## Modules complete in this genome
* NADH:quinone oxidoreductase, prokaryotes (M00144)
* Succinate dehydrogenase, prokaryotes (M00149)
* Cytochrome o ubiquinol oxidase (M00417)
* F-type ATPase, prokaryotes and chloroplasts (M00157)
